Transport in an organism or community that the file does not name
Subsystem of Mergem of iABA974 (mergem v1.1.0) (AzizBenA/iABA974_SoF1_GEM), a genome-scale metabolic model of an organism or community that the file does not name. It holds 114 reactions and 88 genes.
The model file names no subsystems; reactions are grouped by the subsystem or pathway that their identifiers have in BiGG, VMH, KEGG or MetaCyc, so a group may be only a fragment of its pathway.

1. 2 Phosphoglycolate transport inout via proton symport
   2-Phosphoglycolate [extracellular space] + H+ [extracellular space] ⇌ 2-Phosphoglycolate [cytosol] + H+ [cytosol]
   MetaNetX MNXR94822

2. 3  CMP transport in via proton symport
   3 CMP [extracellular space] + H+ [extracellular space] → 3 CMP [cytosol] + H+ [cytosol]
   MetaNetX MNXR94860

3. MNXR68734
   4-Hydroxy-benzyl alcohol [extracellular space] ⇌ 4-Hydroxy-benzyl alcohol [cytosol]
   MetaNetX MNXR95007

4. N-Acetyl-D-glucosamine transport via PEP:Pyr PTS
   N-Acetyl-D-glucosamine [extracellular space] + Phosphoenolpyruvate [cytosol] → N-Acetyl-D-glucosamine 6-phosphate [cytosol] + Pyruvate [cytosol]
   Genes: AAFOLC_03625
   MetaNetX MNXR95253, MNXR190529

5. Galactose transport via PTS
   D-Galactose [extracellular space] + Phosphoenolpyruvate [cytosol] ⇌ D-Galactose 6-phosphate [cytosol] + Pyruvate [cytosol]
   Genes: AAFOLC_03625
   MetaNetX MNXR157517

6. L-alanine transport via ABC system, EC 3.6.3.22
   L-Alanine [extracellular space] + ATP [cytosol] + H2O [cytosol] → ADP [cytosol] + L-Alanine [cytosol] + H+ [cytosol] + Phosphate [cytosol]
   Genes: AAFOLC_05565 or AAFOLC_08165 or AAFOLC_11340 or (AAFOLC_11125 and AAFOLC_11135 and AAFOLC_11140 and AAFOLC_13235 and AAFOLC_22255)
   MetaNetX MNXR95703

7. ARBT6Pt
   Arbutin 6-phosphate [extracellular space] ⇌ Arbutin 6-phosphate [cytosol]
   MetaNetX MNXR154703

8. Arbutin transport via PEPPyr PTS
   Arbutin [extracellular space] + Phosphoenolpyruvate [cytosol] → Arbutin 6-phosphate [cytosol] + Pyruvate [cytosol]
   Genes: AAFOLC_03625
   Rhea 34943, 34944; MetaNetX MNXR95932, MNXR153015

9. L-arabinose transport via proton symport
   L-Arabinose [extracellular space] + H+ [extracellular space] → L-Arabinose [cytosol] + H+ [cytosol]
   Genes: AAFOLC_18785
   MetaNetX MNXR95936

10. L-ascorbate transport via PEP:Pyr PTS
   L-Ascorbate [extracellular space] + Phosphoenolpyruvate [cytosol] → L-ascorbate-6-phosphate [cytosol] + Pyruvate [cytosol]
   Genes: AAFOLC_03625
   MetaNetX MNXR151649, MNXR151648

11. Arsenite transport via diffusion (extracellular to cytoplasm)
   Arsenite [cytosol] ⇌ Arsenite [extracellular space]
   MetaNetX MNXR192409, MNXR96073

12. L-aspartate transport via ABC system, EC 3.6.3.21
   L-Aspartate [extracellular space] + ATP [cytosol] + H2O [cytosol] → ADP [cytosol] + L-Aspartate [cytosol] + H+ [cytosol] + Phosphate [cytosol]
   Genes: AAFOLC_05565 or AAFOLC_08165 or AAFOLC_11340 or AAFOLC_13355 or (AAFOLC_08160 and AAFOLC_08170)
   Rhea 29039, 29040; MetaNetX MNXR96103

13. Calcium efflux  via ABC system, EC 3.6.3.8
   ATP [cytosol] + Calcium [cytosol] + H2O [cytosol] → ADP [cytosol] + Calcium [extracellular space] + H+ [cytosol] + Phosphate [cytosol]
   Genes: AAFOLC_10735
   Rhea 18105, 18106; MetaNetX MNXR96435

14. Cytochrome c peroxidase
   2 Ferrocytochrome c C42H53FeN8O6S2 [cytosol] + Hydrogen peroxide [periplasm] → 2 Ferricytochrome c C42H52FeN8O6S2 [cytosol] + 2 H2O [periplasm]
   Genes: AAFOLC_18100
   MetaNetX MNXR155065

15. Cadmium transport out via ABC system, EC 3.6.3.3, 3.6.3.46
   ATP [cytosol] + Cadmium [cytosol] + H2O [cytosol] → ADP [cytosol] + Cadmium [extracellular space] + H+ [cytosol] + Phosphate [cytosol]
   Genes: AAFOLC_00825
   Rhea 12132, 12133; MetaNetX MNXR96495

16. Cadminum transport out via antiport
   Cadmium [cytosol] + H+ [extracellular space] + Potassium [extracellular space] → Cadmium [extracellular space] + H+ [cytosol] + Potassium [cytosol]
   Genes: AAFOLC_10860
   MetaNetX MNXR96498

17. Choline transport via ABC system
   ATP [cytosol] + Choline [extracellular space] + H2O [cytosol] → ADP [cytosol] + Choline [cytosol] + H+ [cytosol] + Phosphate [cytosol]
   Genes: AAFOLC_16870
   Rhea 38715, 38716; MetaNetX MNXR96691

18. Choline sulfate transport in via ABC system
   ATP [cytosol] + Choline sulfate [extracellular space] + H2O [cytosol] → ADP [cytosol] + Choline sulfate [cytosol] + H+ [cytosol] + Phosphate [cytosol]
   Genes: AAFOLC_16870
   MetaNetX MNXR96706

19. COAt
   CoA [extracellular space] ⇌ CoA [cytosol]
   MetaNetX MNXR96815

20. Cobalt transport via ABC system
   ATP [cytosol] + Co2+ [extracellular space] + H2O [cytosol] → ADP [cytosol] + Co2+ [cytosol] + H+ [cytosol] + Phosphate [cytosol]
   Genes: AAFOLC_04395 or AAFOLC_17405
   Rhea 32779, 32780; MetaNetX MNXR96862

21. L-carnitine transport via ABC system
   ATP [cytosol] + L-Carnitine [extracellular space] + H2O [cytosol] → ADP [cytosol] + L-Carnitine [cytosol] + H+ [cytosol] + Phosphate [cytosol]
   Genes: AAFOLC_16870
   Rhea 38719, 38720; MetaNetX MNXR96905

22. Cytosine transport in via proton symport
   Cytosine [extracellular space] + H+ [extracellular space] → Cytosine [cytosol] + H+ [cytosol]
   Rhea 29935, 29936; MetaNetX MNXR96929

23. L-cysteine transport via ABC system, EC 3.6.3.21
   ATP [cytosol] + L-Cysteine [extracellular space] + H2O [cytosol] → ADP [cytosol] + L-Cysteine [cytosol] + H+ [cytosol] + Phosphate [cytosol]
   Genes: AAFOLC_05565 or AAFOLC_08160 or AAFOLC_08165 or AAFOLC_11340
   Rhea 29783, 29784; MetaNetX MNXR97025, MNXR151386

24. Major Facilitator(MFS) TCDB:2.A.1.14.6
   Chloride [extracellular space] ⇌ Chloride [cytosol]
   Genes: AAFOLC_15160
   Rhea 29823, 29824; MetaNetX MNXR96797

25. D-alanine transport via proton symport
   D-Alanine [extracellular space] + H+ [extracellular space] → D-Alanine [cytosol] + H+ [cytosol]
   Genes: AAFOLC_21610
   Rhea 28903, 28904; MetaNetX MNXR97135

26. Dextrin transport in via proton symport
   Dextrin [extracellular space] + H+ [extracellular space] → Dextrin [cytosol] + H+ [cytosol]
   MetaNetX MNXR97260, MNXR153321

27. Dipeptide transport via ABC system  cgly, EC 3.6.3.23
   ATP [cytosol] + Cys Gly [extracellular space] + H2O [cytosol] → ADP [cytosol] + Cys Gly [cytosol] + H+ [cytosol] + Phosphate [cytosol]
   Genes: AAFOLC_10565
   MetaNetX MNXR96656

28. 1-deoxy-d-xyluose transport
   1-deoxy-D-xylulose [extracellular space] ⇌ 1-deoxy-D-xylulose [periplasm]
   Rhea 28446, 28447; MetaNetX MNXR97833, MNXR153420

29. Iron (II) transport via ABC system
   ATP [cytosol] + Fe2+ [extracellular space] + H2O [cytosol] → ADP [cytosol] + Fe2+ [cytosol] + H+ [cytosol] + Phosphate [cytosol]
   Genes: AAFOLC_14305 or AAFOLC_14315
   MetaNetX MNXR99504

30. Iron (III) transport via ABC system, EC 3.6.3.30
   ATP [cytosol] + Iron (Fe3+) [extracellular space] + H2O [cytosol] → ADP [cytosol] + Iron (Fe3+) [cytosol] + H+ [cytosol] + Phosphate [cytosol]
   Genes: AAFOLC_10775
   Rhea 12332, 12333; MetaNetX MNXR99525

31. Folate transport via proton simport
   Folate [extracellular space] + H+ [extracellular space] → Folate [cytosol] + H+ [cytosol]
   MetaNetX MNXR99612, MNXR105408

32. Formate transport in via proton symport
   Formate [extracellular space] + H+ [extracellular space] → Formate [cytosol] + H+ [cytosol]
   Genes: AAFOLC_05845
   Rhea 29681, 29680; MetaNetX MNXR99621, MNXR99620

33. D-fructose transport via PEP:Pyr PTS
   D-Fructose [extracellular space] + Phosphoenolpyruvate [cytosol] → D-Fructose 1-phosphate [cytosol] + Pyruvate [cytosol]
   Genes: AAFOLC_03625
   MetaNetX MNXR99661, MNXR153611

34. Galactitol transport via PEP:Pyr PTS
   Galactitol [extracellular space] + Phosphoenolpyruvate [cytosol] → Galactitol 1-phosphate [cytosol] + Pyruvate [cytosol]
   Genes: AAFOLC_03625
   MetaNetX MNXR100018

35. D-galacturonate transport via proton symport, reversible
   D-Galacturonate [extracellular space] + H+ [extracellular space] → D-Galacturonate [cytosol] + H+ [cytosol]
   Genes: AAFOLC_22395
   Rhea 29297, 29298; MetaNetX MNXR100020, MNXR144937

36. D-galactose transport via ABC system, EC 3.6.3.17
   ATP [cytosol] + D-Galactose [extracellular space] + H2O [cytosol] → ADP [cytosol] + D-Galactose [cytosol] + H+ [cytosol] + Phosphate [cytosol]
   Genes: AAFOLC_20365
   MetaNetX MNXR100023, MNXR144941

37. D-glucosamine transport via PEP:Pyr PTS
   D-Glucosamine [extracellular space] + Phosphoenolpyruvate [cytosol] → D-Glucosamine 6-phosphate [cytosol] + Pyruvate [cytosol]
   Genes: AAFOLC_03625
   MetaNetX MNXR100034, MNXR188093

38. D-glucuronate transport via proton symport, reversible
   D-Glucuronate [extracellular space] + H+ [extracellular space] → D-Glucuronate [cytosol] + H+ [cytosol]
   Genes: AAFOLC_22395
   Rhea 28955, 28956; MetaNetX MNXR100234, MNXR100235

39. D-glucose transport via ABC system, EC 3.6.3.17
   ATP [cytosol] + D-Glucose [extracellular space] + H2O [cytosol] → ADP [cytosol] + D-Glucose [cytosol] + H+ [cytosol] + Phosphate [cytosol]
   Genes: AAFOLC_20365 or (AAFOLC_10475 and AAFOLC_18785) or (AAFOLC_18785 and AAFOLC_20350) or (AAFOLC_00275 and AAFOLC_00280 and AAFOLC_18795)
   MetaNetX MNXR100236

40. D-glucose transport via PEP:Pyr PTS
   D-Glucose [extracellular space] + Phosphoenolpyruvate [cytosol] → D-Glucose 6-phosphate [cytosol] + Pyruvate [cytosol]
   Genes: AAFOLC_03625
   MetaNetX MNXR100237, MNXR188131

41. L-glutamine transport via ABC system, EC 3.6.3.21
   ATP [cytosol] + L-Glutamine [extracellular space] + H2O [cytosol] → ADP [cytosol] + L-Glutamine [cytosol] + H+ [cytosol] + Phosphate [cytosol]
   Genes: AAFOLC_05565 or AAFOLC_08165 or AAFOLC_11340 or AAFOLC_20490 or (AAFOLC_05570 and AAFOLC_11340) or (AAFOLC_08170 and AAFOLC_11340)
   Rhea 29895, 29896; MetaNetX MNXR100258

42. L-glutamate transport via ABC system, EC 3.6.3.21
   ATP [cytosol] + L-Glutamate [extracellular space] + H2O [cytosol] → ADP [cytosol] + L-Glutamate [cytosol] + H+ [cytosol] + Phosphate [cytosol]
   Genes: AAFOLC_05565 or AAFOLC_08160 or AAFOLC_08165 or AAFOLC_11340 or AAFOLC_13355 or (AAFOLC_08160 and AAFOLC_08170)
   Rhea 29035, 29036; MetaNetX MNXR100299

43. Glycine betaine transport via ABC system
   ATP [cytosol] + Glycine betaine [extracellular space] + H2O [cytosol] → ADP [cytosol] + Glycine betaine [cytosol] + H+ [cytosol] + Phosphate [cytosol]
   Genes: AAFOLC_16870
   Rhea 32783, 32784; MetaNetX MNXR100314

44. Sn-Glycerol 3-phosphate transport via ABC system, EC 3.6.3.20
   ATP [cytosol] + Glycerol 3-phosphate [extracellular space] + H2O [cytosol] → ADP [cytosol] + Glycerol 3-phosphate [cytosol] + H+ [cytosol] + Phosphate [cytosol]
   Genes: (AAFOLC_10475 and AAFOLC_18795) or (AAFOLC_10485 and AAFOLC_18785)
   Rhea 21668, 21669; MetaNetX MNXR100320

45. Glycine transport via ABC system, EC 3.6.3.21
   ATP [cytosol] + Glycine [periplasm] + H2O [cytosol] → ADP [cytosol] + Glycine [cytosol] + H+ [cytosol] + Phosphate [cytosol]
   Genes: (AAFOLC_12985 and AAFOLC_12990 and AAFOLC_12995 and AAFOLC_13000) or (AAFOLC_05885 and AAFOLC_05895 and AAFOLC_05900 and AAFOLC_05910 and AAFOLC_11090)
   MetaNetX MNXR100367

46. Glutathione transport, EC 7.4.2.10
   ATP [cytosol] + Reduced glutathione [extracellular space] + H2O [cytosol] → ADP [cytosol] + Reduced glutathione [cytosol] + H+ [cytosol] + Phosphate [cytosol]
   Genes: AAFOLC_08160 or AAFOLC_17450
   MetaNetX MNXR100448

47. H2s transport (diffusion)
   Hydrogen sulfide [cytosol] ⇌ Hydrogen sulfide [extracellular space]
   Genes: none (spontaneous)
   MetaNetX MNXR100494, MNXR105404

48. Bicarbonate transport via ABC
   ATP [cytosol] + H2O [cytosol] + Bicarbonate [extracellular space] → ADP [cytosol] + H+ [cytosol] + Bicarbonate [cytosol] + Phosphate [cytosol]
   Genes: AAFOLC_03065
   MetaNetX MNXR96227

49. Heme transport via ABC system, EC 3.6.3.41
   ATP [cytosol] + H2O [cytosol] + Protoheme [extracellular space] → ADP [cytosol] + H+ [cytosol] + Protoheme [cytosol] + Phosphate [cytosol]
   Genes: AAFOLC_09640
   Rhea 19261, 19262; MetaNetX MNXR100597

50. Hexanesulfonate transport via ABC system
   ATP [cytosol] + H2O [cytosol] + Hexanesulfonate [extracellular space] → ADP [cytosol] + H+ [cytosol] + Hexanesulfonate [cytosol] + Phosphate [cytosol]
   Genes: AAFOLC_07310 and AAFOLC_11255
   MetaNetX MNXR100620

51. L-histidine transport via ABC system, EC 3.6.3.21
   ATP [cytosol] + H2O [cytosol] + L-Histidine [extracellular space] → ADP [cytosol] + H+ [cytosol] + L-Histidine [cytosol] + Phosphate [cytosol]
   Genes: AAFOLC_05565 or AAFOLC_08165 or AAFOLC_11340
   Rhea 29891, 29892; MetaNetX MNXR100644

52. Ydroxyphenylacetate transport in via proton symporter
   4-Hydroxyphenylacetate [extracellular space] + H+ [extracellular space] → 4-Hydroxyphenylacetate [cytosol] + H+ [cytosol]
   MetaNetX MNXR95020, MNXR151629

53. L-isoleucine transport via ABC system, EC 3.6.3.22, 7.4.2.2
   ATP [cytosol] + H2O [cytosol] + L-Isoleucine [extracellular space] → ADP [cytosol] + H+ [cytosol] + L-Isoleucine [cytosol] + Phosphate [cytosol]
   Genes: AAFOLC_05565 or AAFOLC_08165 or AAFOLC_11340 or (AAFOLC_11125 and AAFOLC_11135 and AAFOLC_11140 and AAFOLC_13235 and AAFOLC_22255)
   Rhea 29819, 29820; MetaNetX MNXR100821

54. Inositol transport in via proton symport
   H+ [extracellular space] + Myo-Inositol [extracellular space] → H+ [cytosol] + Myo-Inositol [cytosol]
   Genes: AAFOLC_10000
   Rhea 60365, 60367; MetaNetX MNXR100841, MNXR188263

55. Potassium ABC transporter, EC 3.6.3.10, 3.6.3.12
   ATP [cytosol] + H2O [cytosol] + Potassium [extracellular space] → ADP [cytosol] + H+ [cytosol] + Potassium [cytosol] + Phosphate [cytosol]
   Genes: AAFOLC_19085 and AAFOLC_19090 and AAFOLC_19095
   Rhea 16777, 16778; MetaNetX MNXR100657

56. Lactose transport via ABC system (import), EC 3.6.3.18
   ATP [cytosol] + H2O [cytosol] + Lactose [extracellular space] → ADP [cytosol] + H+ [cytosol] + Lactose [cytosol] + Phosphate [cytosol]
   Genes: AAFOLC_10475 and AAFOLC_18785
   MetaNetX MNXR101024, MNXR188314

57. Cysteate transport via ABC system
   L-Cysteate [extracellular space] + ATP [cytosol] + H2O [cytosol] → L-Cysteate [cytosol] + ADP [cytosol] + H+ [cytosol] + Phosphate [cytosol]
   Genes: AAFOLC_07310 and AAFOLC_11255
   MetaNetX MNXR101033

58. L-leucine transport via ABC system, EC 3.6.3.22, 7.4.2.2
   ATP [cytosol] + H2O [cytosol] + L-Leucine [extracellular space] → ADP [cytosol] + H+ [cytosol] + L-Leucine [cytosol] + Phosphate [cytosol]
   Genes: AAFOLC_05565 or AAFOLC_08165 or AAFOLC_11340 or (AAFOLC_11125 and AAFOLC_11135 and AAFOLC_11140 and AAFOLC_13235 and AAFOLC_22255)
   Rhea 29807, 29808; MetaNetX MNXR101054, MNXR191134

59. L-leucine transport in via sodium symport
   L-Leucine [periplasm] + Sodium [periplasm] ⇌ L-Leucine [cytosol] + Sodium [cytosol]
   Rhea 29263, 29264; MetaNetX MNXR101056, MNXR191137

60. MALTHPabc, EC 3.6.3.18
   ATP [cytosol] + H2O [cytosol] + Maltoheptaose [extracellular space] → ADP [cytosol] + H+ [cytosol] + Maltoheptaose [cytosol] + Phosphate [cytosol]
   Genes: AAFOLC_00275 and AAFOLC_00280 and AAFOLC_18795
   MetaNetX MNXR101352, MNXR145505

61. Maltohexaose transport via ABC system
   ATP [cytosol] + H2O [cytosol] + Maltohexaose [extracellular space] → ADP [cytosol] + H+ [cytosol] + Maltohexaose [cytosol] + Phosphate [cytosol]
   Genes: AAFOLC_20350 and AAFOLC_20365
   MetaNetX MNXR101353, MNXR188341

62. Maltotriose transport via ABC system, EC 3.6.3
   ATP [cytosol] + H2O [cytosol] + Maltotriose [extracellular space] → ADP [cytosol] + H+ [cytosol] + Maltotriose [cytosol] + Phosphate [cytosol]
   Genes: AAFOLC_20365 or (AAFOLC_20350 and AAFOLC_20365)
   MetaNetX MNXR101358, MNXR188349

63. Maltose transport via ABC system, EC 3.6.3.19
   ATP [cytosol] + H2O [cytosol] + Maltose [extracellular space] → ADP [cytosol] + H+ [cytosol] + Maltose [cytosol] + Phosphate [cytosol]
   Genes: AAFOLC_20350 or AAFOLC_20365 or (AAFOLC_10475 and AAFOLC_18785) or (AAFOLC_18785 and AAFOLC_20350) or (AAFOLC_00275 and AAFOLC_00280 and AAFOLC_18795)
   Rhea 22132, 22133; MetaNetX MNXR101362, MNXR174892

64. Maltose transport via PEP:Pyr PTS
   Maltose [extracellular space] + Phosphoenolpyruvate [cytosol] → Maltose 6'-phosphate [cytosol] + Pyruvate [cytosol]
   Genes: AAFOLC_03625
   MetaNetX MNXR101363, MNXR188359

65. D-mannose transport via PEP:Pyr PTS
   D-Mannose [extracellular space] + Phosphoenolpyruvate [cytosol] → D-Mannose 6-phosphate [cytosol] + Pyruvate [cytosol]
   Genes: AAFOLC_03625
   MetaNetX MNXR101401, MNXR145538

66. Melibiose transport via ABC system (import)
   ATP [cytosol] + H2O [cytosol] + Melibiose [extracellular space] → ADP [cytosol] + H+ [cytosol] + Melibiose [cytosol] + Phosphate [cytosol]
   Genes: AAFOLC_20365
   MetaNetX MNXR138586, MNXR189533

67. D-methionine transport via ABC system, EC 7.4.2.11
   ATP [cytosol] + H2O [cytosol] + D-Methionine [extracellular space] → ADP [cytosol] + H+ [cytosol] + D-Methionine [cytosol] + Phosphate [cytosol]
   Genes: AAFOLC_03900 or AAFOLC_05565
   Rhea 29767, 29768; MetaNetX MNXR101472

68. L methionine R oxide transport via ABC system
   ATP [cytosol] + H2O [cytosol] + L methionine R oxide [extracellular space] → ADP [cytosol] + H+ [cytosol] + L methionine R oxide [cytosol] + Phosphate [cytosol]
   Genes: AAFOLC_05565
   MetaNetX MNXR101487

69. L methionine S oxide transport via ABC system
   ATP [cytosol] + H2O [cytosol] + L Methionine S oxide [extracellular space] → ADP [cytosol] + H+ [cytosol] + L Methionine S oxide [cytosol] + Phosphate [cytosol]
   Genes: AAFOLC_05565
   MetaNetX MNXR101482, MNXR189550

70. L-methionine transport via ABC system, EC 3.6.3.22, 7.4.2.11
   ATP [cytosol] + H2O [cytosol] + L-Methionine [extracellular space] → ADP [cytosol] + H+ [cytosol] + L-Methionine [cytosol] + Phosphate [cytosol]
   Genes: AAFOLC_03900 or AAFOLC_05565 or AAFOLC_08165 or AAFOLC_11340
   Rhea 29779, 29780; MetaNetX MNXR101489

71. Mannitol transport via PEP:Pyr PTS
   D-Mannitol [extracellular space] + Phosphoenolpyruvate [cytosol] → D-Mannitol 1-phosphate [cytosol] + Pyruvate [cytosol]
   Genes: AAFOLC_03625
   MetaNetX MNXR101677, MNXR145659

72. Manganese transport via ABC system, EC 3.6.3.35
   ATP [cytosol] + H2O [cytosol] + Manganese [extracellular space] → ADP [cytosol] + H+ [cytosol] + Manganese [cytosol] + Phosphate [cytosol]
   Genes: AAFOLC_11000 or AAFOLC_11005 or AAFOLC_14405
   Rhea 17365, 17366; MetaNetX MNXR101680

73. Manganese transport in via proton symport
   H+ [extracellular space] + Manganese [extracellular space] → H+ [cytosol] + Manganese [cytosol]
   Genes: AAFOLC_04380
   Rhea 29007, 29008; MetaNetX MNXR101681

74. Methanesulfonate transport via ABC system
   ATP [cytosol] + H2O [cytosol] + Methanesulfonate [extracellular space] → ADP [cytosol] + H+ [cytosol] + Methanesulfonate [cytosol] + Phosphate [cytosol]
   Genes: AAFOLC_07310 and AAFOLC_11255
   MetaNetX MNXR101741

75. Ammonia ireversible transport (periplasm)
   H+ [periplasm] + Ammonium [periplasm] → H+ [cytosol] + Ammonium [cytosol]
   Genes: AAFOLC_08485
   Rhea 28748, 28749; MetaNetX MNXR101953, MNXR101950

76. Propanoyl phosphate transport (transport mechanism unknown - evidence from biolog data)
   Propanoyl phosphate [extracellular space] ⇌ Propanoyl phosphate [cytosol]
   MetaNetX MNXR157051

77. L-proline transport via ABC system, EC 3.6.3.22
   ATP [cytosol] + H2O [cytosol] + L-Proline [extracellular space] → ADP [cytosol] + H+ [cytosol] + Phosphate [cytosol] + L-Proline [cytosol]
   Genes: AAFOLC_05565 or AAFOLC_08165 or AAFOLC_11340 or AAFOLC_16870
   Rhea 29815, 29816; MetaNetX MNXR103210

78. Putrescine transport via ABC system, EC 3.6.3.31
   ATP [cytosol] + H2O [cytosol] + Putrescine [extracellular space] → ADP [cytosol] + H+ [cytosol] + Phosphate [cytosol] + Putrescine [cytosol]
   Genes: AAFOLC_02605 or AAFOLC_04185 or AAFOLC_07340 or AAFOLC_10280 or (AAFOLC_02605 and AAFOLC_10275) or (AAFOLC_02610 and AAFOLC_10280) or (AAFOLC_10270 and AAFOLC_10275 and AAFOLC_10280)
   Rhea 29995, 29996; MetaNetX MNXR103338

79. Agmatine/putrescine antiporter (periplasm)
   Agmatine [periplasm] + Putrescine [cytosol] ⇌ Agmatine [cytosol] + Putrescine [periplasm]
   MetaNetX MNXR95553

80. L-rhamnose transport (ATP-dependent)
   ATP [cytosol] + H2O [cytosol] + L-Rhamnose [extracellular space] → ADP [cytosol] + H+ [cytosol] + Phosphate [cytosol] + L-Rhamnose [cytosol]
   Genes: AAFOLC_10560
   MetaNetX MNXR104040

81. L-serine transport via ABC system (periplasm), EC 3.6.3.21
   ATP [cytosol] + H2O [cytosol] + L-Serine [periplasm] → ADP [cytosol] + H+ [cytosol] + Phosphate [cytosol] + L-Serine [cytosol]
   Genes: AAFOLC_05885 and AAFOLC_05895 and AAFOLC_05900 and AAFOLC_05910 and AAFOLC_11090
   MetaNetX MNXR104351

82. Sulfate transport in via proton symport
   H+ [extracellular space] + Sulfate [extracellular space] → H+ [cytosol] + Sulfate [cytosol]
   Genes: AAFOLC_04830 or AAFOLC_17025
   Rhea 28574, 28575; MetaNetX MNXR104466

83. Spermidine transport via ABC system, EC 3.6.3.31
   ATP [cytosol] + H2O [cytosol] + Spermidine [extracellular space] → ADP [cytosol] + H+ [cytosol] + Phosphate [cytosol] + Spermidine [cytosol]
   Genes: AAFOLC_02605 or AAFOLC_10280 or (AAFOLC_02605 and AAFOLC_10275) or (AAFOLC_10270 and AAFOLC_10275 and AAFOLC_10280)
   Rhea 29999, 30000; MetaNetX MNXR104494

84. Sucrose ABC transporter (periplasm), EC 3.6.3.18
   ATP [cytosol] + H2O [cytosol] + Sucrose [periplasm] → ADP [cytosol] + H+ [cytosol] + Phosphate [cytosol] + Sucrose [cytosol]
   Genes: AAFOLC_20350
   MetaNetX MNXR104639, MNXR188884

85. Sucrose transport via PEP:Pyr PTS
   Phosphoenolpyruvate [cytosol] + Sucrose [extracellular space] → Pyruvate [cytosol] + Sucrose 6-phosphate [cytosol]
   Genes: AAFOLC_03625
   MetaNetX MNXR104643, MNXR146497

86. Sulfate transport via ABC system, EC 3.6.3.25
   ATP [cytosol] + H2O [cytosol] + Sulfate [extracellular space] → ADP [cytosol] + H+ [cytosol] + Phosphate [cytosol] + Sulfate [cytosol]
   Genes: AAFOLC_07500 or AAFOLC_10775 or AAFOLC_18175 or (AAFOLC_18165 and AAFOLC_18170 and AAFOLC_18175)
   Rhea 10192, 10193; MetaNetX MNXR104655

87. Sulfur diffusion
   Sulfur [extracellular space] ⇌ Sulfur [cytosol]
   Genes: none (spontaneous)
   MetaNetX MNXR138845, MNXR104658

88. Taurine transport via ABC system, EC 3.6.3.36
   ATP [cytosol] + H2O [cytosol] + Taurine [extracellular space] → ADP [cytosol] + H+ [cytosol] + Phosphate [cytosol] + Taurine [cytosol]
   Genes: AAFOLC_01820 or AAFOLC_10120 or AAFOLC_19670 or AAFOLC_19675 or (AAFOLC_07310 and AAFOLC_11255) or (AAFOLC_16870 and AAFOLC_17795)
   Rhea 14613, 14614; MetaNetX MNXR104732

89. Trehalose  transport via ABC system, EC 3.6.3.18
   ATP [cytosol] + H2O [cytosol] + Trehalose [extracellular space] → ADP [cytosol] + H+ [cytosol] + Phosphate [cytosol] + Trehalose [cytosol]
   Genes: AAFOLC_00275 and AAFOLC_00280 and AAFOLC_18795
   MetaNetX MNXR104930, MNXR188928

90. Trehalose transport via PEP:Pyr PTS, EC 2.7.1.69
   Phosphoenolpyruvate [cytosol] + Trehalose [extracellular space] → Pyruvate [cytosol] + Alpha,alpha'-Trehalose 6-phosphate [cytosol]
   Genes: AAFOLC_03625
   MetaNetX MNXR104931, MNXR188930

91. Thiosulfate transport via ABC system, EC 3.6.3.25
   ATP [cytosol] + H2O [cytosol] + Thiosulfate [extracellular space] → ADP [cytosol] + H+ [cytosol] + Phosphate [cytosol] + Thiosulfate [cytosol]
   Genes: AAFOLC_07500
   Rhea 29871, 29872; MetaNetX MNXR104964

92. L-valine transport via ABC system, EC 3.6.3.22, 7.4.2.2
   ATP [cytosol] + H2O [cytosol] + L-Valine [extracellular space] → ADP [cytosol] + H+ [cytosol] + Phosphate [cytosol] + L-Valine [cytosol]
   Genes: AAFOLC_05565 or AAFOLC_08165 or AAFOLC_11340 or (AAFOLC_11125 and AAFOLC_11135 and AAFOLC_11140 and AAFOLC_13235 and AAFOLC_22255)
   Rhea 29803, 29804; MetaNetX MNXR105187

93. D-xylose transport via ABC system
   ATP [cytosol] + H2O [cytosol] + D-Xylose [extracellular space] → ADP [cytosol] + H+ [cytosol] + Phosphate [cytosol] + D-Xylose [cytosol]
   Genes: (AAFOLC_01870 and AAFOLC_01880) or (AAFOLC_10560 and AAFOLC_10565)
   Rhea 29899, 29900; MetaNetX MNXR105268

94. D-xylose transport in via proton symport
   H+ [extracellular space] + D-Xylose [extracellular space] → H+ [cytosol] + D-Xylose [cytosol]
   Genes: AAFOLC_18785
   Rhea 28959, 28960; MetaNetX MNXR105271

95. Zinc transport out via antiport
   H+ [extracellular space] + Potassium [extracellular space] + Zinc [cytosol] → H+ [cytosol] + Potassium [cytosol] + Zinc [extracellular space]
   Genes: AAFOLC_10860
   MetaNetX MNXR105279

96. BLG_x1t
   BLG_x1 [cytosol] → BLG_x1 [extracellular space]

97. Acetoin transport via ABC system
   R Acetoin [extracellular space] + ATP [cytosol] + H2O [cytosol] → R Acetoin [cytosol] + ADP [cytosol] + H+ [cytosol] + Phosphate [cytosol]
   Genes: AAFOLC_02800
   MetaNetX MNXR95424

98. Acetoin efflux  via ABC system
   R Acetoin [cytosol] + ATP [cytosol] + H2O [cytosol] → R Acetoin [extracellular space] + ADP [cytosol] + H+ [cytosol] + Phosphate [cytosol]
   Genes: AAFOLC_02800
   MetaNetX MNXR95425

99. Copper transport via ABC system, EC 3.6.3.4
   ATP [cytosol] + Copper [extracellular space] + H2O [cytosol] → ADP [cytosol] + Copper [cytosol] + H+ [cytosol] + Phosphate [cytosol]
   Genes: AAFOLC_06590 or AAFOLC_21225
   Rhea 10376, 10377; MetaNetX MNXR96952

100. Copper export via ATPase, EC 3.6.3.4
   ATP [cytosol] + Copper [cytosol] + H2O [cytosol] → ADP [cytosol] + Copper [extracellular space] + H+ [cytosol] + Phosphate [cytosol]
   Genes: AAFOLC_06590 or AAFOLC_21225
   Rhea 10376, 10377; MetaNetX MNXR96950

101. Molybdate transport via ABC system, EC 3.6.3.29
   ATP [cytosol] + H2O [cytosol] + Molybdate [extracellular space] → ADP [cytosol] + H+ [cytosol] + Molybdate [cytosol] + Phosphate [cytosol]
   Genes: AAFOLC_09745
   Rhea 22020, 22021; MetaNetX MNXR101689

102. T06232b, EC 3.6.3.29
   ATP [cytosol] + H2O [cytosol] + Molybdate [cytosol] → ADP [cytosol] + H+ [cytosol] + Molybdate [extracellular space] + Phosphate [cytosol]
   MetaNetX MNXR159711

103. D-ribose transport via ABC system, EC 3.6.3.17
   ATP [cytosol] + H2O [cytosol] + D-Ribose [extracellular space] → ADP [cytosol] + H+ [cytosol] + Phosphate [cytosol] + D-Ribose [cytosol]
   Genes: AAFOLC_01870 or AAFOLC_01880 or (AAFOLC_01870 and AAFOLC_01875) or (AAFOLC_01870 and AAFOLC_01880) or (AAFOLC_10475 and AAFOLC_18785) or (AAFOLC_18785 and AAFOLC_20350) or (AAFOLC_00275 and AAFOLC_00280 and AAFOLC_18795) or (AAFOLC_01870 and AAFOLC_01880 and AAFOLC_01885)
   Rhea 29903, 29904; MetaNetX MNXR104034, MNXR104036

104. D ribose transport out via ABC system
   ATP [cytosol] + H2O [cytosol] + D-Ribose [cytosol] → ADP [cytosol] + H+ [cytosol] + Phosphate [cytosol] + D-Ribose [extracellular space]
   Genes: AAFOLC_01870 and AAFOLC_01880 and AAFOLC_01885
   Rhea 29903, 29904; MetaNetX MNXR104035

Boundary reactions, extracellular space, closed by default: 4-Hydroxy-benzyl alcohol; R Acetoin; Arsenite; 1-deoxy-D-xylulose; Hydrogen sulfide; Nitrite; Phenylethyl alcohol; N Ribosylnicotinamide; Sulfur.

Boundary reactions, extracellular space, both ways: Magnesium.

Genes: AAFOLC_03625, AAFOLC_02800, AAFOLC_05565, AAFOLC_08165, AAFOLC_11340, AAFOLC_11125, AAFOLC_11135, AAFOLC_11140, AAFOLC_13235, AAFOLC_22255, AAFOLC_18785, AAFOLC_13355, AAFOLC_08160, AAFOLC_08170, AAFOLC_10735, AAFOLC_18100, AAFOLC_00825, AAFOLC_10860, AAFOLC_16870, AAFOLC_04395, AAFOLC_17405, AAFOLC_15160, AAFOLC_06590, AAFOLC_21225, AAFOLC_21610, AAFOLC_10565, AAFOLC_14305, AAFOLC_14315, AAFOLC_10775, AAFOLC_05845, AAFOLC_22395, AAFOLC_20365, AAFOLC_10475, AAFOLC_20350, AAFOLC_00275, AAFOLC_00280, AAFOLC_18795, AAFOLC_20490, AAFOLC_05570, AAFOLC_10485, AAFOLC_12985, AAFOLC_12990, AAFOLC_12995, AAFOLC_13000, AAFOLC_05885, AAFOLC_05895, AAFOLC_05900, AAFOLC_05910, AAFOLC_11090, AAFOLC_17450, AAFOLC_03065, AAFOLC_09640, AAFOLC_07310, AAFOLC_11255, AAFOLC_10000, AAFOLC_19085, AAFOLC_19090, AAFOLC_19095, AAFOLC_03900, AAFOLC_11000, AAFOLC_11005, AAFOLC_14405, AAFOLC_04380, AAFOLC_09745, AAFOLC_08485, AAFOLC_02605, AAFOLC_04185, AAFOLC_07340, AAFOLC_10280, AAFOLC_10275, AAFOLC_02610, AAFOLC_10270, AAFOLC_01870, AAFOLC_01880, AAFOLC_01875, AAFOLC_01885, AAFOLC_10560, AAFOLC_04830, AAFOLC_17025, AAFOLC_07500, AAFOLC_18175, AAFOLC_18165, AAFOLC_18170, AAFOLC_01820, AAFOLC_10120, AAFOLC_19670, AAFOLC_19675, AAFOLC_17795